Psychrobacter_cryohalolentis_S28_bc23_testmultiplegenomes (TheMEMOLab/SalmonMicrobialGenomeAtlas_SMGA): Reactions with no subsystem (part 2 of 3)
Organism: Psychrobacter cryohalolentis
295 reactions and 206 genes.

106. Lysophospholipase L2 2 acylglycerophosphotidate n C16 0, EC 3.1.1.5
   H2O + 2-hexadecanoyl-sn-glycerol 3-phosphate ⇌ 2 H+ + Glycerol 3-phosphate + Hexadecanoate (n-C16:0)  (cytosol)
   Genes: Psychrobacter_cryohalolentis_S28_bc23__testmultiplegenomes.RAST.CDS.794

107. Lysophospholipase L2 2 acylglycerophosphotidate n C16 1, EC 3.1.1.5
   H2O + 2-hexadec-9-enoyl-sn-glycerol 3-phosphate ⇌ 2 H+ + Glycerol 3-phosphate + Hexadecenoate (n-C16:1)  (cytosol)
   Genes: Psychrobacter_cryohalolentis_S28_bc23__testmultiplegenomes.RAST.CDS.794

108. Lysophospholipase L2 2 acylglycerophosphotidate n C18 0, EC 3.1.1.5
   H2O + 2-octadecanoyl-sn-glycerol 3-phosphate ⇌ 2 H+ + Glycerol 3-phosphate + Octadecanoate (n-C18:0)  (cytosol)
   Genes: Psychrobacter_cryohalolentis_S28_bc23__testmultiplegenomes.RAST.CDS.794

109. Lysophospholipase L2 2 acylglycerophosphotidate n C18 1, EC 3.1.1.5
   H2O + 2-octadec-11-enoyl-sn-glycerol 3-phosphate ⇌ 2 H+ + Glycerol 3-phosphate + Octadecenoate (n-C18:1)  (cytosol)
   Genes: Psychrobacter_cryohalolentis_S28_bc23__testmultiplegenomes.RAST.CDS.794

110. Phosphatidylglycerol synthase n C12 0, EC 2.7.8.5
   Glycerol 3-phosphate + CDP-1,2-didodecanoylglycerol ⇌ CMP + Phosphatidylglycerophosphate (didodecanoyl, n-C12:0)  (cytosol)
   Genes: Psychrobacter_cryohalolentis_S28_bc23__testmultiplegenomes.RAST.CDS.226

111. phosphatidylglycerol phosphate phosphatase periplasm n C14 0, EC 3.1.3.27
   H2O + Phosphatidylglycerophosphate (didodecanoyl, n-C12:0) → H+ + Phosphate + Phosphatidylglycerol (didodecanoyl, n-C12:0)  (cytosol)
   Genes: Psychrobacter_cryohalolentis_S28_bc23__testmultiplegenomes.RAST.CDS.2565

112. Phosphatidylglycerol synthase n C14 0, EC 2.7.8.5
   Glycerol 3-phosphate + CDP-1,2-ditetradecanoylglycerol ⇌ CMP + Phosphatidylglycerophosphate (ditetradecanoyl, n-C14:0)  (cytosol)
   Genes: Psychrobacter_cryohalolentis_S28_bc23__testmultiplegenomes.RAST.CDS.226

113. phosphatidylglycerol phosphate phosphatase periplasm n C14 0, EC 3.1.3.27
   H2O + Phosphatidylglycerophosphate (ditetradecanoyl, n-C14:0) → H+ + Phosphate + Phosphatidylglycerol (ditetradecanoyl, n-C14:0)  (cytosol)
   Genes: Psychrobacter_cryohalolentis_S28_bc23__testmultiplegenomes.RAST.CDS.2565

114. Phosphatidylglycerol synthase n C14 1, EC 2.7.8.5
   Glycerol 3-phosphate + CDP-1,2-ditetradec-7-enoylglycerol ⇌ CMP + Phosphatidylglycerophosphate (ditetradec-7-enoyl, n-C14:1)  (cytosol)
   Genes: Psychrobacter_cryohalolentis_S28_bc23__testmultiplegenomes.RAST.CDS.226

115. phosphatidylglycerol phosphate phosphatase periplasm n C14 1, EC 3.1.3.27
   H2O + Phosphatidylglycerophosphate (ditetradec-7-enoyl, n-C14:1) → H+ + Phosphate + Phosphatidylglycerol (ditetradec-7-enoyl, n-C14:1)  (cytosol)
   Genes: Psychrobacter_cryohalolentis_S28_bc23__testmultiplegenomes.RAST.CDS.2565

116. Phosphatidylglycerol synthase n C16 0, EC 2.7.8.5
   Glycerol 3-phosphate + CDP-1,2-dihexadecanoylglycerol ⇌ CMP + Phosphatidylglycerophosphate (dihexadecanoyl, n-C16:0)  (cytosol)
   Genes: Psychrobacter_cryohalolentis_S28_bc23__testmultiplegenomes.RAST.CDS.226

117. phosphatidylglycerol phosphate phosphatase periplasm n C16 0, EC 3.1.3.27
   H2O + Phosphatidylglycerophosphate (dihexadecanoyl, n-C16:0) → H+ + Phosphate + Phosphatidylglycerol (dihexadecanoyl, n-C16:0)  (cytosol)
   Genes: Psychrobacter_cryohalolentis_S28_bc23__testmultiplegenomes.RAST.CDS.2565

118. apolipoprotein N acyltransferase phosphatidylglycerol periplasm
   alipp + Phosphatidylglycerol (dihexadecanoyl, n-C16:0) ⇌ H+ + lipp + 2-Acyl-sn-glycero-3-phosphoglycerol (n-C16:0)  (cytosol)
   Genes: Psychrobacter_cryohalolentis_S28_bc23__testmultiplegenomes.RAST.CDS.2697 or Psychrobacter_cryohalolentis_S28_bc23__testmultiplegenomes.RAST.CDS.2459

119. Lysophospholipase L2 2 acylglycerophosphoglycerol n C16 0, EC 3.1.1.5
   H2O + 2-Acyl-sn-glycero-3-phosphoglycerol (n-C16:0) ⇌ H+ + Hexadecanoate (n-C16:0) + Glycerophosphoglycerol  (cytosol)
   Genes: Psychrobacter_cryohalolentis_S28_bc23__testmultiplegenomes.RAST.CDS.794

120. Lysophospholipase L1 2 acylglycerophosphoglycerol n C14 0 periplasm, EC 3.1.1.5
   H2O + 1-Acyl-sn-glycero-3-phosphoglycerol (n-C14:0) ⇌ H+ + Tetradecanoate (n-C14:0) + Glycerophosphoglycerol  (cytosol)
   Genes: Psychrobacter_cryohalolentis_S28_bc23__testmultiplegenomes.RAST.CDS.794

121. Lysophospholipase L1 2 acylglycerophosphoglycerol n C14 1 periplasm, EC 3.1.1.5
   H2O + 1-Acyl-sn-glycero-3-phosphoglycerol (n-C14:1) ⇌ H+ + Tetradecenoate (n-C14:1) + Glycerophosphoglycerol  (cytosol)
   Genes: Psychrobacter_cryohalolentis_S28_bc23__testmultiplegenomes.RAST.CDS.794

122. Lysophospholipase L1 2 acylglycerophosphoglycerol n C16 0 periplasm, EC 3.1.1.5
   H2O + 1-Acyl-sn-glycero-3-phosphoglycerol (n-C16:0) ⇌ H+ + Hexadecanoate (n-C16:0) + Glycerophosphoglycerol  (cytosol)
   Genes: Psychrobacter_cryohalolentis_S28_bc23__testmultiplegenomes.RAST.CDS.794

123. Lysophospholipase L1 2 acylglycerophosphoglycerol n C16 1 periplasm, EC 3.1.1.5
   H2O + 1-Acyl-sn-glycero-3-phosphoglycerol (n-C16:1) ⇌ H+ + Hexadecenoate (n-C16:1) + Glycerophosphoglycerol  (cytosol)
   Genes: Psychrobacter_cryohalolentis_S28_bc23__testmultiplegenomes.RAST.CDS.794

124. Lysophospholipase L1 2 acylglycerophosphoglycerol n C18 0 periplasm, EC 3.1.1.5
   H2O + 1-Acyl-sn-glycero-3-phosphoglycerol (n-C18:0) ⇌ H+ + Octadecanoate (n-C18:0) + Glycerophosphoglycerol  (cytosol)
   Genes: Psychrobacter_cryohalolentis_S28_bc23__testmultiplegenomes.RAST.CDS.794

125. Lysophospholipase L1 2 acylglycerophosphoglycerol n C18 1 periplasm, EC 3.1.1.5
   H2O + 1-Acyl-sn-glycero-3-phosphoglycerol (n-C18:1) ⇌ H+ + Glycerophosphoglycerol + Octadecenoate (n-C18:1)  (cytosol)
   Genes: Psychrobacter_cryohalolentis_S28_bc23__testmultiplegenomes.RAST.CDS.794

126. Lysophospholipase L2 2 acylglycerophosphoglycerol n C14 0, EC 3.1.1.5
   H2O + 2-Acyl-sn-glycero-3-phosphoglycerol (n-C14:0) ⇌ H+ + Tetradecanoate (n-C14:0) + Glycerophosphoglycerol  (cytosol)
   Genes: Psychrobacter_cryohalolentis_S28_bc23__testmultiplegenomes.RAST.CDS.794

127. Lysophospholipase L2 2 acylglycerophosphoglycerol n C16 1, EC 3.1.1.5
   H2O + 2-Acyl-sn-glycero-3-phosphoglycerol (n-C16:1) ⇌ H+ + Hexadecenoate (n-C16:1) + Glycerophosphoglycerol  (cytosol)
   Genes: Psychrobacter_cryohalolentis_S28_bc23__testmultiplegenomes.RAST.CDS.794

128. Lysophospholipase L2 2 acylglycerophosphoglycerol n C18 0, EC 3.1.1.5
   H2O + 2-Acyl-sn-glycero-3-phosphoglycerol (n-C18:0) ⇌ H+ + Octadecanoate (n-C18:0) + Glycerophosphoglycerol  (cytosol)
   Genes: Psychrobacter_cryohalolentis_S28_bc23__testmultiplegenomes.RAST.CDS.794

129. Lysophospholipase L2 2 acylglycerophosphoglycerol n C18 1, EC 3.1.1.5
   H2O + 2-Acyl-sn-glycero-3-phosphoglycerol (n-C18:1) ⇌ H+ + Glycerophosphoglycerol + Octadecenoate (n-C18:1)  (cytosol)
   Genes: Psychrobacter_cryohalolentis_S28_bc23__testmultiplegenomes.RAST.CDS.794

130. Lysophospholipase L2 2 acylglycerophosphoethanolamine n C18 1, EC 3.1.1.5
   H2O + 2-Acyl-sn-glycero-3-phosphoethanolamine (n-C18:1) ⇌ H+ + Sn-Glycero-3-phosphoethanolamine + Octadecenoate (n-C18:1)  (cytosol)
   Genes: Psychrobacter_cryohalolentis_S28_bc23__testmultiplegenomes.RAST.CDS.794

131. Lysophospholipase L1 2 acylglycerophosphoethanolamine n C14 0 periplasm, EC 3.1.1.5
   H2O + 1-Acyl-sn-glycero-3-phosphoethanolamine (n-C14:0) ⇌ H+ + Sn-Glycero-3-phosphoethanolamine + Tetradecanoate (n-C14:0)  (cytosol)
   Genes: Psychrobacter_cryohalolentis_S28_bc23__testmultiplegenomes.RAST.CDS.794

132. Lysophospholipase L1 2 acylglycerophosphoethanolamine n C14 1 periplasm, EC 3.1.1.5
   H2O + 1-Acyl-sn-glycero-3-phosphoethanolamine (n-C14:1) ⇌ H+ + Sn-Glycero-3-phosphoethanolamine + Tetradecenoate (n-C14:1)  (cytosol)
   Genes: Psychrobacter_cryohalolentis_S28_bc23__testmultiplegenomes.RAST.CDS.794

133. Lysophospholipase L1 2 acylglycerophosphoethanolamine n C16 0 periplasm, EC 3.1.1.5
   H2O + 1-Acyl-sn-glycero-3-phosphoethanolamine (n-C16:0) ⇌ H+ + Hexadecanoate (n-C16:0) + Sn-Glycero-3-phosphoethanolamine  (cytosol)
   Genes: Psychrobacter_cryohalolentis_S28_bc23__testmultiplegenomes.RAST.CDS.794

134. Lysophospholipase L1 2 acylglycerophosphoethanolamine n C16 1 periplasm, EC 3.1.1.5
   H2O + 1-Acyl-sn-glycero-3-phosphoethanolamine (n-C16:1) ⇌ H+ + Sn-Glycero-3-phosphoethanolamine + Hexadecenoate (n-C16:1)  (cytosol)
   Genes: Psychrobacter_cryohalolentis_S28_bc23__testmultiplegenomes.RAST.CDS.794

135. Lysophospholipase L2 2 acylglycerophosphoethanolamine n C14 0, EC 3.1.1.5
   H2O + 2-Acyl-sn-glycero-3-phosphoethanolamine (n-C14:0) ⇌ H+ + Sn-Glycero-3-phosphoethanolamine + Tetradecanoate (n-C14:0)  (cytosol)
   Genes: Psychrobacter_cryohalolentis_S28_bc23__testmultiplegenomes.RAST.CDS.794

136. Lysophospholipase L2 2 acylglycerophosphoethanolamine n C16 0, EC 3.1.1.5
   H2O + 2-Acyl-sn-glycero-3-phosphoethanolamine (n-C16:0) ⇌ H+ + Hexadecanoate (n-C16:0) + Sn-Glycero-3-phosphoethanolamine  (cytosol)
   Genes: Psychrobacter_cryohalolentis_S28_bc23__testmultiplegenomes.RAST.CDS.794

137. Lysophospholipase L2 2 acylglycerophosphoethanolamine n C16 1, EC 3.1.1.5
   H2O + 2-Acyl-sn-glycero-3-phosphoethanolamine (n-C16:1) ⇌ H+ + Sn-Glycero-3-phosphoethanolamine + Hexadecenoate (n-C16:1)  (cytosol)
   Genes: Psychrobacter_cryohalolentis_S28_bc23__testmultiplegenomes.RAST.CDS.794

138. Lysophospholipase L2 2 acylglycerophosphoethanolamine n C18 0, EC 3.1.1.5
   H2O + 2-Acyl-sn-glycero-3-phosphoethanolamine (n-C18:0) ⇌ H+ + Sn-Glycero-3-phosphoethanolamine + Octadecanoate (n-C18:0)  (cytosol)
   Genes: Psychrobacter_cryohalolentis_S28_bc23__testmultiplegenomes.RAST.CDS.794

139. Phospholipase A1 phosphatidate n C18 0 periplasm, EC 3.1.1.32
   H2O + 1,2-dioctadecanoyl-sn-glycerol 3-phosphate ⇌ H+ + Octadecanoate (n-C18:0) + 2-octadecanoyl-sn-glycerol 3-phosphate  (cytosol)
   Genes: Psychrobacter_cryohalolentis_S28_bc23__testmultiplegenomes.RAST.CDS.284

140. fatty acid CoA ligase hexadecenoate peroxisomal
   ATP + CoA + Hexadecenoate (n-C16:1) → Diphosphate + AMP + Hexadecenoyl-CoA (n-C16:1CoA)  (cytosol)
   Genes: Psychrobacter_cryohalolentis_S28_bc23__testmultiplegenomes.RAST.CDS.1314 or Psychrobacter_cryohalolentis_S28_bc23__testmultiplegenomes.RAST.CDS.2327 or Psychrobacter_cryohalolentis_S28_bc23__testmultiplegenomes.RAST.CDS.2328 or Psychrobacter_cryohalolentis_S28_bc23__testmultiplegenomes.RAST.CDS.1315

141. fatty acid CoA ligase octadecenoate
   ATP + CoA + Octadecenoate (n-C18:1) → Diphosphate + AMP + Octadecenoyl-CoA (n-C18:1CoA)  (cytosol)
   Genes: Psychrobacter_cryohalolentis_S28_bc23__testmultiplegenomes.RAST.CDS.1314 or Psychrobacter_cryohalolentis_S28_bc23__testmultiplegenomes.RAST.CDS.2328 or Psychrobacter_cryohalolentis_S28_bc23__testmultiplegenomes.RAST.CDS.2327 or Psychrobacter_cryohalolentis_S28_bc23__testmultiplegenomes.RAST.CDS.1315

142. apolipoprotein N acyltransferase phosphatidylethanolamine periplasm
   alipp + Phosphatidylethanolamine (dihexadecanoyl, n-C16:0) ⇌ H+ + 2-Acyl-sn-glycero-3-phosphoethanolamine (n-C16:0) + lipp  (cytosol)
   Genes: Psychrobacter_cryohalolentis_S28_bc23__testmultiplegenomes.RAST.CDS.2697 or Psychrobacter_cryohalolentis_S28_bc23__testmultiplegenomes.RAST.CDS.2459

143. Phosphatidylglycerol synthase n C16 1, EC 2.7.8.5
   Glycerol 3-phosphate + CDP-1,2-dihexadec-9-enoylglycerol ⇌ CMP + Phosphatidylglycerophosphate (dihexadec-9-enoyl, n-C16:1)  (cytosol)
   Genes: Psychrobacter_cryohalolentis_S28_bc23__testmultiplegenomes.RAST.CDS.226

144. phosphatidylglycerol phosphate phosphatase periplasm n C16 1, EC 3.1.3.27
   H2O + Phosphatidylglycerophosphate (dihexadec-9-enoyl, n-C16:1) → H+ + Phosphate + Phosphatidylglycerol (dihexadec-9-enoyl, n-C16:1)  (cytosol)
   Genes: Psychrobacter_cryohalolentis_S28_bc23__testmultiplegenomes.RAST.CDS.2565

145. Phosphatidylglycerol synthase n C18 0, EC 2.7.8.5
   Glycerol 3-phosphate + CDP-1,2-dioctadecanoylglycerol ⇌ CMP + Phosphatidylglycerophosphate (dioctadecanoyl, n-C18:0)  (cytosol)
   Genes: Psychrobacter_cryohalolentis_S28_bc23__testmultiplegenomes.RAST.CDS.226

146. phosphatidylglycerol phosphate phosphatase periplasm n C18 0, EC 3.1.3.27
   H2O + Phosphatidylglycerophosphate (dioctadecanoyl, n-C18:0) → H+ + Phosphate + Phosphatidylglycerol (dioctadecanoyl, n-C18:0)  (cytosol)
   Genes: Psychrobacter_cryohalolentis_S28_bc23__testmultiplegenomes.RAST.CDS.2565

147. stearoyl cardiolipin synthase
   2 Phosphatidylglycerol (dioctadecanoyl, n-C18:0) → Glycerol + Cardiolipin (tetraoctadecanoyl, n-C18:0)  (cytosol)
   Genes: unknown gene

148. glycerol 3 phosphate acyl coa acyltransferase 16 0, EC 2.3.1.15
   H+ + Glycerol 3-phosphate + Palmitoyl-CoA (n-C16:0CoA) → CoA + 1-hexadecanoyl-sn-glycerol 3-phosphate  (cytosol)
   Genes: Psychrobacter_cryohalolentis_S28_bc23__testmultiplegenomes.RAST.CDS.149

149. myristoyl glycerol 3 phosphate O acyltransferase, EC 2.3.1.15
   Glycerol 3-phosphate + Tetradecanoyl-CoA (n-C14:0CoA) → CoA + 1-tetradecanoyl-sn-glycerol 3-phosphate  (cytosol)
   Genes: Psychrobacter_cryohalolentis_S28_bc23__testmultiplegenomes.RAST.CDS.149

150. isoheptadecanoyl CDPdiacylglycerol sn glycerol 3 phosphate 3 phosphatidyltransferase, EC 2.7.8.5
   Glycerol 3-phosphate + cdpdihpdecg ⇌ CMP + pgpi17  (cytosol)
   Genes: Psychrobacter_cryohalolentis_S28_bc23__testmultiplegenomes.RAST.CDS.226

151. isoheptadecanoyl Phosphatidylglycerophosphate phosphohydrolase, EC 3.1.3.27
   H2O + pgpi17 → H+ + Phosphate + pgi17  (cytosol)
   Genes: Psychrobacter_cryohalolentis_S28_bc23__testmultiplegenomes.RAST.CDS.2565

152. anteisoheptadecanoyl CDPdiacylglycerol sn glycerol 3 phosphate 3 phosphatidyltransferase, EC 2.7.8.5
   Glycerol 3-phosphate + cdpdaihpdecg ⇌ CMP + pgpai17  (cytosol)
   Genes: Psychrobacter_cryohalolentis_S28_bc23__testmultiplegenomes.RAST.CDS.226

153. anteisoheptadecanoyl Phosphatidylglycerophosphate phosphohydrolase, EC 3.1.3.27
   H2O + pgpai17 → H+ + Phosphate + pgai17  (cytosol)
   Genes: Psychrobacter_cryohalolentis_S28_bc23__testmultiplegenomes.RAST.CDS.2565

154. isotetradecanoyl CDPdiacylglycerol sn glycerol 3 phosphate 3 phosphatidyltransferase, EC 2.7.8.5
   Glycerol 3-phosphate + cdpditdecg ⇌ CMP + pgpi14  (cytosol)
   Genes: Psychrobacter_cryohalolentis_S28_bc23__testmultiplegenomes.RAST.CDS.226

155. isotetradecanoyl Phosphatidylglycerophosphate phosphohydrolase, EC 3.1.3.27
   H2O + pgpi14 → H+ + Phosphate + pgi14  (cytosol)
   Genes: Psychrobacter_cryohalolentis_S28_bc23__testmultiplegenomes.RAST.CDS.2565

156. isopentadecanoyl CDPdiacylglycerol sn glycerol 3 phosphate 3 phosphatidyltransferase, EC 2.7.8.5
   Glycerol 3-phosphate + cdpdipdecg ⇌ CMP + pgpi15  (cytosol)
   Genes: Psychrobacter_cryohalolentis_S28_bc23__testmultiplegenomes.RAST.CDS.226

157. isopentadecanoyl Phosphatidylglycerophosphate phosphohydrolase, EC 3.1.3.27
   H2O + pgpi15 → H+ + Phosphate + pgi15  (cytosol)
   Genes: Psychrobacter_cryohalolentis_S28_bc23__testmultiplegenomes.RAST.CDS.2565

158. anteisopentadecanoyl CDPdiacylglycerol sn glycerol 3 phosphate 3 phosphatidyltransferase, EC 2.7.8.5
   Glycerol 3-phosphate + cdpdaipdecg ⇌ CMP + pgpai15  (cytosol)
   Genes: Psychrobacter_cryohalolentis_S28_bc23__testmultiplegenomes.RAST.CDS.226

159. anteisopentadecanoyl Phosphatidylglycerophosphate phosphohydrolase, EC 3.1.3.27
   H2O + pgpai15 → H+ + Phosphate + pgai15  (cytosol)
   Genes: Psychrobacter_cryohalolentis_S28_bc23__testmultiplegenomes.RAST.CDS.2565

160. isohexadecanoyl CDPdiacylglycerol sn glycerol 3 phosphate 3 phosphatidyltransferase, EC 2.7.8.5
   Glycerol 3-phosphate + cdpdihdecg ⇌ CMP + pgpi16  (cytosol)
   Genes: Psychrobacter_cryohalolentis_S28_bc23__testmultiplegenomes.RAST.CDS.226

161. isohexadecanoyl Phosphatidylglycerophosphate phosphohydrolase, EC 3.1.3.27
   H2O + pgpi16 → H+ + Phosphate + pgi16  (cytosol)
   Genes: Psychrobacter_cryohalolentis_S28_bc23__testmultiplegenomes.RAST.CDS.2565

162. Phosphatidylserine syntase n C12 0, EC 2.7.8.8
   L-Serine + CDP-1,2-didodecanoylglycerol → 2 H+ + CMP + Phosphatidylserine (didodecanoyl, n-C12:0)  (cytosol)
   Genes: Psychrobacter_cryohalolentis_S28_bc23__testmultiplegenomes.RAST.CDS.617

163. Phosphatidylserine decarboxylase n C12 0, EC 4.1.1.65
   2 H+ + Phosphatidylserine (didodecanoyl, n-C12:0) → CO2 + Phosphatidylethanolamine (didodecanoyl, n-C12:0)  (cytosol)
   Genes: Psychrobacter_cryohalolentis_S28_bc23__testmultiplegenomes.RAST.CDS.2394

164. Phosphatidylserine syntase n C14 0, EC 2.7.8.8
   L-Serine + CDP-1,2-ditetradecanoylglycerol → 2 H+ + CMP + Phosphatidylserine (ditetradecanoyl, n-C14:0)  (cytosol)
   Genes: Psychrobacter_cryohalolentis_S28_bc23__testmultiplegenomes.RAST.CDS.617

165. Phosphatidylserine decarboxylase n C14 0, EC 4.1.1.65
   2 H+ + Phosphatidylserine (ditetradecanoyl, n-C14:0) → CO2 + Phosphatidylethanolamine (ditetradecanoyl, n-C14:0)  (cytosol)
   Genes: Psychrobacter_cryohalolentis_S28_bc23__testmultiplegenomes.RAST.CDS.2394

166. Phosphatidylserine syntase n C14 1, EC 2.7.8.8
   L-Serine + CDP-1,2-ditetradec-7-enoylglycerol → 2 H+ + CMP + Phosphatidylserine (ditetradec-7-enoyl, n-C14:1)  (cytosol)
   Genes: Psychrobacter_cryohalolentis_S28_bc23__testmultiplegenomes.RAST.CDS.617

167. Phosphatidylserine decarboxylase n C14 1, EC 4.1.1.65
   2 H+ + Phosphatidylserine (ditetradec-7-enoyl, n-C14:1) → CO2 + Phosphatidylethanolamine (ditetradec-7-enoyl, n-C14:1)  (cytosol)
   Genes: Psychrobacter_cryohalolentis_S28_bc23__testmultiplegenomes.RAST.CDS.2394

168. Phosphatidylserine syntase n C16 0, EC 2.7.8.8
   L-Serine + CDP-1,2-dihexadecanoylglycerol → 2 H+ + CMP + Phosphatidylserine (dihexadecanoyl, n-C16:0)  (cytosol)
   Genes: Psychrobacter_cryohalolentis_S28_bc23__testmultiplegenomes.RAST.CDS.617

169. Phosphatidylserine decarboxylase n C16 0, EC 4.1.1.65
   2 H+ + Phosphatidylserine (dihexadecanoyl, n-C16:0) → CO2 + Phosphatidylethanolamine (dihexadecanoyl, n-C16:0)  (cytosol)
   Genes: Psychrobacter_cryohalolentis_S28_bc23__testmultiplegenomes.RAST.CDS.2394

170. Phosphatidylserine syntase n C16 1, EC 2.7.8.8
   L-Serine + CDP-1,2-dihexadec-9-enoylglycerol → 2 H+ + CMP + Phosphatidylserine (dihexadec-9-enoyl, n-C16:1)  (cytosol)
   Genes: Psychrobacter_cryohalolentis_S28_bc23__testmultiplegenomes.RAST.CDS.617

171. Phosphatidylserine decarboxylase n C16 1, EC 4.1.1.65
   2 H+ + Phosphatidylserine (dihexadec-9-enoyl, n-C16:1) → CO2 + Phosphatidylethanolamine (dihexadec-9enoyl, n-C16:1)  (cytosol)
   Genes: Psychrobacter_cryohalolentis_S28_bc23__testmultiplegenomes.RAST.CDS.2394

172. Phosphatidylserine syntase n C18 0, EC 2.7.8.8
   L-Serine + CDP-1,2-dioctadecanoylglycerol → 2 H+ + CMP + Phosphatidylserine (dioctadecanoyl, n-C18:0)  (cytosol)
   Genes: Psychrobacter_cryohalolentis_S28_bc23__testmultiplegenomes.RAST.CDS.617

173. Phosphatidylserine decarboxylase n C18 0, EC 4.1.1.65
   2 H+ + Phosphatidylserine (dioctadecanoyl, n-C18:0) → CO2 + Phosphatidylethanolamine (dioctadecanoyl, n-C18:0)  (cytosol)
   Genes: Psychrobacter_cryohalolentis_S28_bc23__testmultiplegenomes.RAST.CDS.2394

174. isoheptadecanoyl CDPdiacylglycerol serine O phosphatidyltransferase, EC 2.7.8.8
   L-Serine + cdpdihpdecg → 2 H+ + CMP + psi17  (cytosol)
   Genes: Psychrobacter_cryohalolentis_S28_bc23__testmultiplegenomes.RAST.CDS.617

175. isoheptadecanoyl phosphatidylserine decarboxylase, EC 4.1.1.65
   2 H+ + psi17 → CO2 + pei17  (cytosol)
   Genes: Psychrobacter_cryohalolentis_S28_bc23__testmultiplegenomes.RAST.CDS.2394

176. anteisoheptadecanoyl CDPdiacylglycerol serine O phosphatidyltransferase, EC 2.7.8.8
   L-Serine + cdpdaihpdecg → 2 H+ + CMP + psai17  (cytosol)
   Genes: Psychrobacter_cryohalolentis_S28_bc23__testmultiplegenomes.RAST.CDS.617

177. anteisoheptadecanoyl phosphatidylserine decarboxylase, EC 4.1.1.65
   2 H+ + psai17 → CO2 + peai17  (cytosol)
   Genes: Psychrobacter_cryohalolentis_S28_bc23__testmultiplegenomes.RAST.CDS.2394

178. isotetradecanoyl CDPdiacylglycerol serine O phosphatidyltransferase, EC 2.7.8.8
   L-Serine + cdpditdecg → 2 H+ + CMP + psi14  (cytosol)
   Genes: Psychrobacter_cryohalolentis_S28_bc23__testmultiplegenomes.RAST.CDS.617

179. isotetradecanoyl phosphatidylserine decarboxylase, EC 4.1.1.65
   2 H+ + psi14 → CO2 + pei14  (cytosol)
   Genes: Psychrobacter_cryohalolentis_S28_bc23__testmultiplegenomes.RAST.CDS.2394

180. isopentadecanoyl CDPdiacylglycerol serine O phosphatidyltransferase, EC 2.7.8.8
   L-Serine + cdpdipdecg → 2 H+ + CMP + psi15  (cytosol)
   Genes: Psychrobacter_cryohalolentis_S28_bc23__testmultiplegenomes.RAST.CDS.617

181. isopentadecanoyl phosphatidylserine decarboxylase, EC 4.1.1.65
   2 H+ + psi15 → CO2 + pei15  (cytosol)
   Genes: Psychrobacter_cryohalolentis_S28_bc23__testmultiplegenomes.RAST.CDS.2394

182. anteisopentadecanoyl CDPdiacylglycerol serine O phosphatidyltransferase, EC 2.7.8.8
   L-Serine + cdpdaipdecg → 2 H+ + CMP + psai15  (cytosol)
   Genes: Psychrobacter_cryohalolentis_S28_bc23__testmultiplegenomes.RAST.CDS.617

183. anteisopentadecanoyl phosphatidylserine decarboxylase, EC 4.1.1.65
   2 H+ + psai15 → CO2 + peai15  (cytosol)
   Genes: Psychrobacter_cryohalolentis_S28_bc23__testmultiplegenomes.RAST.CDS.2394

184. isohexadecanoyl CDPdiacylglycerol serine O phosphatidyltransferase, EC 2.7.8.8
   L-Serine + cdpdihdecg → 2 H+ + CMP + psi16  (cytosol)
   Genes: Psychrobacter_cryohalolentis_S28_bc23__testmultiplegenomes.RAST.CDS.617

185. isohexadecanoyl phosphatidylserine decarboxylase, EC 4.1.1.65
   2 H+ + psi16 → CO2 + pei16  (cytosol)
   Genes: Psychrobacter_cryohalolentis_S28_bc23__testmultiplegenomes.RAST.CDS.2394

186. CDP diacylglycerol synthetase n C14 0, EC 2.7.7.41
   CTP + 1,2-ditetradecanoyl-sn-glycerol 3-phosphate → H+ + Diphosphate + CDP-1,2-ditetradecanoylglycerol  (cytosol)
   Genes: Psychrobacter_cryohalolentis_S28_bc23__testmultiplegenomes.RAST.CDS.1848

187. myristoyl CoA hydrolase, EC 3.1.2.2
   H2O + Tetradecanoyl-CoA (n-C14:0CoA) → H+ + CoA + Tetradecanoate (n-C14:0)  (cytosol)
   Genes: Psychrobacter_cryohalolentis_S28_bc23__testmultiplegenomes.RAST.CDS.2468

188. 3 Oxooctodecanoyl ACP malonyl acyl carrier protein C acyltransferase decarboxylating, EC 2.3.1.0
   Palmitoyl-ACP (n-C16:0ACP) + Malonyl-[acyl-carrier protein] → CO2 + ACP + 3ooctdecACP  (cytosol)
   Genes: Psychrobacter_cryohalolentis_S28_bc23__testmultiplegenomes.RAST.CDS.2364 or Psychrobacter_cryohalolentis_S28_bc23__testmultiplegenomes.RAST.CDS.2454

189. 3 Hydroxyoctodecanoyl ACP NADP plus oxidoreductase, EC 1.1.1.0
   H+ + NADPH + 3ooctdecACP ⇌ NADP+ + 3hoctdecACP  (cytosol)
   Genes: Psychrobacter_cryohalolentis_S28_bc23__testmultiplegenomes.RAST.CDS.580

190. trans Octodec 2 enoyl ACP hydro lyase, EC 4.2.1.0
   3hoctdecACP ⇌ H2O + Trans-octadec-2-enoyl-[acyl-carrier protein]  (cytosol)
   Genes: Psychrobacter_cryohalolentis_S28_bc23__testmultiplegenomes.RAST.CDS.1843

191. 3 hydroxyacyl acyl carrier protein dehydratase n C18 0, EC 4.2.1.61
   (R)-3-Hydroxyoctadecanoyl-[acyl-carrier protein] ⇌ H2O + Trans-octadec-2-enoyl-[acyl-carrier protein]  (cytosol)
   Genes: Psychrobacter_cryohalolentis_S28_bc23__testmultiplegenomes.RAST.CDS.1843

192. enoyl acyl carrier protein reductase NADH n C18 0, EC 1.3.1.9
   H+ + NADH + Trans-octadec-2-enoyl-[acyl-carrier protein] ⇌ NAD+ + Octadecanoyl-ACP (n-C18:0ACP)  (cytosol)
   Genes: Psychrobacter_cryohalolentis_S28_bc23__testmultiplegenomes.RAST.CDS.1543

193. aldehyde dehydrogenase aminoacetaldehyde NAD
   H2O + NAD+ + Aminoacetaldehyde → 2 H+ + NADH + Glycine  (cytosol)
   Genes: Psychrobacter_cryohalolentis_S28_bc23__testmultiplegenomes.RAST.CDS.1130 or Psychrobacter_cryohalolentis_S28_bc23__testmultiplegenomes.RAST.CDS.1991 or Psychrobacter_cryohalolentis_S28_bc23__testmultiplegenomes.RAST.CDS.1200

194. methionyl aminopeptidase
   H2O + L glycinylglutamate ⇌ L-Glutamate + Glycine  (cytosol)
   Genes: Psychrobacter_cryohalolentis_S28_bc23__testmultiplegenomes.RAST.CDS.484 or Psychrobacter_cryohalolentis_S28_bc23__testmultiplegenomes.RAST.CDS.1633 or Psychrobacter_cryohalolentis_S28_bc23__testmultiplegenomes.RAST.CDS.52

195. 10 Formyltetrahydrofolate L glutamate ligase ADP forming, EC 6.3.2.12, 6.3.2.17
   ATP + L-Glutamate + 10-Formyltetrahydrofolate → H+ + ADP + Phosphate + 10-Formyltetrahydrofolyl L-glutamate  (cytosol)
   Genes: Psychrobacter_cryohalolentis_S28_bc23__testmultiplegenomes.RAST.CDS.516 and Psychrobacter_cryohalolentis_S28_bc23__testmultiplegenomes.RAST.CDS.516

196. gamma glutamyltranspeptidase family protein, EC 2.3.2.2
   H+ + L-Glutamate + L-3-Cyanoalanine → H2O + CO2 + Gamma-Glutamyl-3-aminopropiononitrile  (cytosol)
   Genes: Psychrobacter_cryohalolentis_S28_bc23__testmultiplegenomes.RAST.CDS.1342

197. methionyl aminopeptidase
   H2O + alaglu ⇌ L-Glutamate + L-Alanine  (cytosol)
   Genes: Psychrobacter_cryohalolentis_S28_bc23__testmultiplegenomes.RAST.CDS.484 or Psychrobacter_cryohalolentis_S28_bc23__testmultiplegenomes.RAST.CDS.1633 or Psychrobacter_cryohalolentis_S28_bc23__testmultiplegenomes.RAST.CDS.52

198. RXN0 6975c, EC 3.4.13.18
   H2O + alaasp ⇌ L-Alanine + L-Aspartate  (cytosol)
   Genes: Psychrobacter_cryohalolentis_S28_bc23__testmultiplegenomes.RAST.CDS.484 or Psychrobacter_cryohalolentis_S28_bc23__testmultiplegenomes.RAST.CDS.1633 or Psychrobacter_cryohalolentis_S28_bc23__testmultiplegenomes.RAST.CDS.52

199. methionyl aminopeptidase
   H2O + H+ + metala ⇌ L-Methionine + L-Alanine  (cytosol)
   Genes: Psychrobacter_cryohalolentis_S28_bc23__testmultiplegenomes.RAST.CDS.484 or Psychrobacter_cryohalolentis_S28_bc23__testmultiplegenomes.RAST.CDS.1633 or Psychrobacter_cryohalolentis_S28_bc23__testmultiplegenomes.RAST.CDS.52

200. RXN0 6976c, EC 3.4.13.18
   H2O + alagln ⇌ L-Glutamine + L-Alanine  (cytosol)
   Genes: Psychrobacter_cryohalolentis_S28_bc23__testmultiplegenomes.RAST.CDS.484 or Psychrobacter_cryohalolentis_S28_bc23__testmultiplegenomes.RAST.CDS.1633 or Psychrobacter_cryohalolentis_S28_bc23__testmultiplegenomes.RAST.CDS.52

201. RXN0 6977c, EC 3.4.13.18
   H2O + L-alanylglycine ⇌ L-Alanine + Glycine  (cytosol)
   Genes: Psychrobacter_cryohalolentis_S28_bc23__testmultiplegenomes.RAST.CDS.484 or Psychrobacter_cryohalolentis_S28_bc23__testmultiplegenomes.RAST.CDS.1633 or Psychrobacter_cryohalolentis_S28_bc23__testmultiplegenomes.RAST.CDS.52

202. RXN0 6978c, EC 3.4.13.18
   H2O + L alaninylhistidine ⇌ L-Alanine + L-Histidine  (cytosol)
   Genes: Psychrobacter_cryohalolentis_S28_bc23__testmultiplegenomes.RAST.CDS.484 or Psychrobacter_cryohalolentis_S28_bc23__testmultiplegenomes.RAST.CDS.1633 or Psychrobacter_cryohalolentis_S28_bc23__testmultiplegenomes.RAST.CDS.52

203. methionyl aminopeptidase
   H2O + L alaninylthreonine ⇌ L-Alanine + L-Threonine  (cytosol)
   Genes: Psychrobacter_cryohalolentis_S28_bc23__testmultiplegenomes.RAST.CDS.484 or Psychrobacter_cryohalolentis_S28_bc23__testmultiplegenomes.RAST.CDS.1633 or Psychrobacter_cryohalolentis_S28_bc23__testmultiplegenomes.RAST.CDS.52

204. RXN0 6974c, EC 3.4.13.18
   H2O + L Glycinylmethionine ⇌ L-Methionine + Glycine  (cytosol)
   Genes: Psychrobacter_cryohalolentis_S28_bc23__testmultiplegenomes.RAST.CDS.484 or Psychrobacter_cryohalolentis_S28_bc23__testmultiplegenomes.RAST.CDS.1633 or Psychrobacter_cryohalolentis_S28_bc23__testmultiplegenomes.RAST.CDS.52

205. RXN0 6987c, EC 3.4.13.18
   H2O + glyasp ⇌ L-Aspartate + Glycine  (cytosol)
   Genes: Psychrobacter_cryohalolentis_S28_bc23__testmultiplegenomes.RAST.CDS.484 or Psychrobacter_cryohalolentis_S28_bc23__testmultiplegenomes.RAST.CDS.1633 or Psychrobacter_cryohalolentis_S28_bc23__testmultiplegenomes.RAST.CDS.52

206. methionyl aminopeptidase
   H2O + glyasn ⇌ Glycine + L-Asparagine  (cytosol)
   Genes: Psychrobacter_cryohalolentis_S28_bc23__testmultiplegenomes.RAST.CDS.484 or Psychrobacter_cryohalolentis_S28_bc23__testmultiplegenomes.RAST.CDS.1633 or Psychrobacter_cryohalolentis_S28_bc23__testmultiplegenomes.RAST.CDS.52

207. RXN0 6983c, EC 3.4.13.18
   H2O + L glycinylglutamine ⇌ L-Glutamine + Glycine  (cytosol)
   Genes: Psychrobacter_cryohalolentis_S28_bc23__testmultiplegenomes.RAST.CDS.484 or Psychrobacter_cryohalolentis_S28_bc23__testmultiplegenomes.RAST.CDS.1633 or Psychrobacter_cryohalolentis_S28_bc23__testmultiplegenomes.RAST.CDS.52

208. Gly Cys aminopeptidase, EC 3.4.11.2
   H2O + glycys ⇌ Glycine + L-Cysteine  (cytosol)
   Genes: Psychrobacter_cryohalolentis_S28_bc23__testmultiplegenomes.RAST.CDS.484 or Psychrobacter_cryohalolentis_S28_bc23__testmultiplegenomes.RAST.CDS.1633 or Psychrobacter_cryohalolentis_S28_bc23__testmultiplegenomes.RAST.CDS.52

209. Gly Leu aminopeptidase, EC 3.4.11.2
   H2O + Glycylleucine ⇌ Glycine + L-Leucine  (cytosol)
   Genes: Psychrobacter_cryohalolentis_S28_bc23__testmultiplegenomes.RAST.CDS.484 or Psychrobacter_cryohalolentis_S28_bc23__testmultiplegenomes.RAST.CDS.1633 or Psychrobacter_cryohalolentis_S28_bc23__testmultiplegenomes.RAST.CDS.52

210. Gly Phe aminopeptidase, EC 3.4.11.2
   H2O + Glycylphenylalanine ⇌ Glycine + L-Phenylalanine  (cytosol)
   Genes: Psychrobacter_cryohalolentis_S28_bc23__testmultiplegenomes.RAST.CDS.484 or Psychrobacter_cryohalolentis_S28_bc23__testmultiplegenomes.RAST.CDS.1633 or Psychrobacter_cryohalolentis_S28_bc23__testmultiplegenomes.RAST.CDS.52

211. Gly Try aminopeptidase, EC 3.4.11.2
   H2O + glytyr ⇌ Glycine + L-Tyrosine  (cytosol)
   Genes: Psychrobacter_cryohalolentis_S28_bc23__testmultiplegenomes.RAST.CDS.484 or Psychrobacter_cryohalolentis_S28_bc23__testmultiplegenomes.RAST.CDS.1633 or Psychrobacter_cryohalolentis_S28_bc23__testmultiplegenomes.RAST.CDS.52